Amino sugar and nucleotide sugar metabolism in Sulfobacillus acidophilus (strain TPY)
Subsystem of Path2Models BMID000000140510, a genome-scale metabolic model of Sulfobacillus acidophilus (strain TPY). It holds 36 reactions and 49 genes.
The model assigns no subsystems; reactions are grouped by the KEGG pathway of their KEGG reaction, so a group may be only a fragment of its pathway. Arrows are two-way because the pipeline did not curate directions.

reaction | equation | compartment | EC | gene rule | PMID
MNXR2783_i: GDP-mannose 4,6-hydro-lyase (GDP-4-dehydro-6-deoxy-D-mannose-forming) | H2O + GDP-4-dehydro-6-deoxy-alpha-D-mannose(2-) <-> GDP-alpha-D-mannose | intracellular | 4.2.1.47 | TPY_1420 or MetaCyc_GH78_1421_MONOMER or MetaCyc_GH78_2518_MONOMER | -
MNXR3412_i: GTP:alpha-D-mannose-1-phosphate guanylyltransferase | H(+) + GTP + alpha-D-mannose 1-phosphate(2-) <-> diphosphate(3-) + GDP-alpha-D-mannose | intracellular | 2.7.7.13 | TPY_0213 or TPY_1816 or MetaCyc_GH78_216_MONOMER | -
MNXR55693_i: GDP:D-mannose-1-phosphate guanylyltransferase | H(+) + GDP-alpha-D-mannose + phosphate <-> H(+) + GDP(2-) + alpha-D-mannose 1-phosphate(2-) | intracellular | 2.7.7.22 | TPY_0213 or TPY_1816 or MetaCyc_GH78_216_MONOMER | -
MNXR4351_i: D-mannose 6-phosphate 1,6-phosphomutase | alpha-D-mannose 1-phosphate(2-) <-> D-mannopyranose 6-phosphate(2-) | intracellular | 5.4.2.8 | TPY_0767 or MetaCyc_GH78_769_MONOMER | -
MNXR35641_i: D-mannose-6-phosphate aldose-ketose-isomerase | beta-D-fructofuranose 6-phosphate(2-) <-> D-mannopyranose 6-phosphate(2-) | intracellular | 5.3.1.8 | MetaCyc_GH78_216_MONOMER | -
MNXR37123_i: UTP:alpha-D-glucose-1-phosphate uridylyltransferase | H(+) + diphosphate(3-) + UDP-D-glucose(2-) <-> H(+) + UTP (3-) + alpha-D-glucose 1-phosphate(2-) | intracellular | 2.7.7.9 | TPY_0214 or MetaCyc_GH78_217_MONOMER | -
MNXR34277_i: alpha-D-Glucose 1-phosphate 1,6-phosphomutase | alpha-D-glucose 6-phosphate(2-) <-> alpha-D-glucose 1-phosphate(2-) | intracellular | 5.4.2.10, 5.4.2.2, 5.4.2.5, 5.4.2.6, 5.4.2.8 | TPY_0767 | -
MNXR56013_i: UDP-glucose:alpha-D-galactose-1-phosphate uridylyltransferase | alpha-D-galactose 1-phosphate(2-) + UDP-D-glucose(2-) <-> alpha-D-glucose 1-phosphate(2-) + UDP-alpha-D-galactose | intracellular | 2.7.7.12 | TPY_1920 or MetaCyc_GH78_1917_MONOMER | -
MNXR55998_i: UDP-glucose 4-epimerase | UDP-D-glucose(2-) <-> UDP-alpha-D-galactose | intracellular | 5.1.3.2 | TPY_1918 or TPY_2569 or MetaCyc_GH78_1915_MONOMER or MetaCyc_GH78_2556_MONOMER | -
MNXR55540_i: UTP:alpha-D-galactose-1-phosphate uridylyltransferase | H(+) + diphosphate(3-) + UDP-alpha-D-galactose <-> H(+) + UTP (3-) + alpha-D-galactose 1-phosphate(2-) | intracellular | 2.7.7.10 | TPY_1920 or MetaCyc_GH78_1917_MONOMER | -
MNXR32659_i: ATP:D-galactose 1-phosphotransferase | H(+) + alpha-D-galactose 1-phosphate(2-) + ADP <-> ATP + D-galactopyranose | intracellular | 2.7.1.6 | TPY_1919 | -
MNXR5200_i: UTP:N-acetyl-alpha-D-glucosamine-1-phosphate uridylyltransferase | H(+) + diphosphate(3-) + UDP-N-acetyl-alpha-D-glucosamine(2-) <-> H(+) + UTP (3-) + N-acetyl-alpha-D-glucosamine 1-phosphate(2-) | intracellular | 2.7.7.23 | TPY_0194 or MetaCyc_GH78_196_MONOMER | -
MNXR2417_i: Acetyl-CoA:D-glucosamine-1-phosphate N-acetyltransferase | H(+) + CoA + N-acetyl-alpha-D-glucosamine 1-phosphate(2-) <-> acetyl-CoA(4-) + alpha-D-glucosamine 1-phosphate(1-) | intracellular | 2.3.1.157 | TPY_0194 or MetaCyc_GH78_196_MONOMER | -
MNXR375_i: acetyl-CoA:D-glucosamine-6-phosphate N-acetyltransferase | H(+) + CoA + N-acetyl-D-glucosamine 6-phosphate <-> acetyl-CoA(4-) + 2-ammonio-2-deoxy-D-glucopyranose 6-phosphate(1-) | intracellular | 2.3.1.4 | TPY_1395 | -
MNXR37162_i: L-glutamine:D-fructose-6-phosphate isomerase (deaminating) | L-glutamine zwitterion + beta-D-fructofuranose 6-phosphate(2-) <-> 2-ammonio-2-deoxy-D-glucopyranose 6-phosphate(1-) + L-glutamate | intracellular | 2.6.1.16 | TPY_0878 or TPY_2025 or TPY_1396 or MetaCyc_GH78_878_MONOMER or MetaCyc_GH78_2022_MONOMER | -
MNXR37125_i: D-glucosamine-6-phosphate aminohydrolase (ketol isomerizing) | H2O + 2-ammonio-2-deoxy-D-glucopyranose 6-phosphate(1-) <-> NH4(+) + beta-D-fructofuranose 6-phosphate(2-) | intracellular | 3.5.99.6 | TPY_1396 or TPY_0878 or TPY_2025 or MetaCyc_GH78_1397_MONOMER | -
MNXR35757_i: alpha-D-Glucose 6-phosphate ketol-isomerase | beta-D-fructofuranose 6-phosphate(2-) <-> alpha-D-glucose 6-phosphate(2-) | intracellular | 5.3.1.9 | TPY_1051 | -
MNXR14890_i: ATP:alpha-D-glucose 6-phosphotransferase | H(+) + alpha-D-glucose 6-phosphate(2-) + ADP <-> ATP + alpha-D-glucose | intracellular | 2.7.1.1, 2.7.1.2 | TPY_1053 or TPY_2021 | -
MNXR14977_i: Polyphosphate:D-glucose 6-phosphotransferase | an oligophosphate + alpha-D-glucose <-> an oligophosphate + alpha-D-glucose 6-phosphate(2-) | intracellular | 2.7.1.63 | TPY_1053 or TPY_2021 | -
MNXR35952_i: ATP:D-fructose 6-phosphotransferase | H(+) + ADP + beta-D-fructofuranose 6-phosphate(2-) <-> beta-D-fructofuranose + ATP | intracellular | 2.7.1.1, 2.7.1.4 | - | -
MNXR542_i: N-Acetyl-D-glucosamine-6-phosphate amidohydrolase | H2O + N-acetyl-D-glucosamine 6-phosphate <-> acetate + 2-ammonio-2-deoxy-D-glucopyranose 6-phosphate(1-) | intracellular | 3.5.1.25 | TPY_1395 or MetaCyc_GH78_1396_MONOMER | -
MNXR4183_i: D-Glucosamine 1-phosphate 1,6-phosphomutase | alpha-D-glucosamine 1-phosphate(1-) <-> 2-ammonio-2-deoxy-D-glucopyranose 6-phosphate(1-) | intracellular | 5.4.2.10, 5.4.2.2 | TPY_0877 or MetaCyc_GH78_877_MONOMER | -
MNXR56706_i: UDP-6-sulfo-6-deoxyglucose sulfohydrolase | H2O + UDP-alpha-D-6-sulfoquinovose <-> UDP-D-glucose(2-) + HSO(3)(-) | intracellular | 3.13.1.1 | TPY_0741 or MetaCyc_GH78_743_MONOMER | -
MNXR55980_i: Phosphoenolpyruvate:UDP-N-acetyl-D-glucosamine 1-carboxyvinyl-transferase | UDP-N-acetyl-alpha-D-glucosamine(2-) + phosphoenolpyruvate <-> UDP-N-acetyl-3-O-(1-carboxylatovinyl)-alpha-D-glucosamine + phosphate | intracellular | 2.5.1.7 | TPY_0956 or TPY_3473 or MetaCyc_GH78_956_MONOMER or MetaCyc_GH78_3470_MONOMER | -
MNXR56251_i: UDP-N-acetylmuramate:NADP+ oxidoreductase | H(+) + NADH(2-) + UDP-N-acetyl-3-O-(1-carboxylatovinyl)-alpha-D-glucosamine <-> UDP-N-acetyl-alpha-D-muramate + NAD(+) | intracellular | 1.1.1.158 | TPY_3474 | -
MNXR56579_i: UDP-N-acetyl-D-glucosamine:NAD+ 6-oxidoreductase | H2O + UDP-N-acetyl-alpha-D-glucosamine(2-) + 2 NAD(+) <-> 3 H(+) + 2 NADH(2-) + UDP-N-2-acetamido-2-deoxy-alpha-D-glucuronate | intracellular | 1.1.1.136 | TPY_3675 | -
MNXR15326_i: CDP-4-dehydro-3,6-dideoxy-D-glucose:NAD+ 3-oxydoreductase | H(+) + NADH(2-) + CDP-4-dehydro-6-deoxy-D-glucose(2-) <-> CDP-4-dehydro-3,6-dideoxy-D-glucose(2-) + H2O + NAD(+) | intracellular | 1.17.1.1 | TPY_3183 | -
MNXR15327_i: CDP-4-dehydro-3,6-dideoxy-D-glucose:NADP+ 3-oxydoreductase | H(+) + CDP-4-dehydro-6-deoxy-D-glucose(2-) + NADPH <-> CDP-4-dehydro-3,6-dideoxy-D-glucose(2-) + H2O + NADP(+) | intracellular | 1.17.1.1 | TPY_3183 | -
MNXR55988_i: UDP-N-acetylmuramate:NADP+ oxidoreductase | H(+) + UDP-N-acetyl-3-O-(1-carboxylatovinyl)-alpha-D-glucosamine + NADPH <-> NADP(+) + UDP-N-acetyl-alpha-D-muramate | intracellular | 1.1.1.158 | TPY_3474 or MetaCyc_GH78_3471_MONOMER | -
MNXR6840_i: GDP-6-deoxy-D-talose:NADP+ 4-oxidoreductase | H(+) + GDP-4-dehydro-6-deoxy-alpha-D-mannose(2-) + NADPH <-> GDP-6-deoxy-alpha-D-talose + NADP(+) | intracellular | 1.1.1.135, 1.1.1.187 | MetaCyc_GH78_2517_MONOMER | -
MNXR7166_i: GDP-6-deoxy-D-mannose:NADP+ 4-oxidoreductase | H(+) + GDP-4-dehydro-6-deoxy-alpha-D-mannose(2-) + NADPH <-> GDP-6-deoxy-alpha-D-mannose + NADP(+) | intracellular | 1.1.1.187, 1.1.1.281 | MetaCyc_GH78_1422_MONOMER or MetaCyc_GH78_2517_MONOMER | -
MNXR393_i: N-acetylmuramate 6-phosphate hydro-lyase (N-acetyl-D-glucosamine 6-phosphate forming) | (R)-lactate + N-acetyl-D-glucosamine 6-phosphate <-> N-acetyl-beta-muramate 6-phosphate + H2O | intracellular | 4.2.1.126 | TPY_1384 or MetaCyc_GH78_1385_MONOMER | -
MNXR5635_i: chitobiose N-acetylglucosaminohydrolase | N,N'-diacetylchitobiose + H2O <-> 2 N-acetyl-D-glucosamine | intracellular | 3.2.1.52 | TPY_1393 | -
MNXR18951_i: 2,3-diacetamido-2,3-dideoxy-alpha-D-glucuronate 2-epimerase | UDP-2,3-diacetamido-2,3-dideoxy-alpha-D-glucuronate <-> UDP-2,3-diacetamido-2,3-dideoxy-alpha-D-mannuronate | intracellular | 5.1.3.23 | TPY_3671 | -
MNXR55977_i: UDP-N-acetyl-D-glucosamine 2-epimerase | H2O + UDP-N-acetyl-alpha-D-glucosamine(2-) <-> H(+) + UDP + N-acetyl-alpha-D-mannosamine | intracellular | 3.2.1.-, 3.2.1.183, 5.1.3.14 | MetaCyc_GH78_3676_MONOMER | -
MNXR55976_i: UDP-N-acetyl-D-glucosamine 2-epimerase | UDP-N-acetyl-alpha-D-glucosamine(2-) <-> UDP-N-acetyl-alpha-D-mannosamine | intracellular | 5.1.3.14 | MetaCyc_GH78_3676_MONOMER | -

Genes: TPY_1051, TPY_0767, TPY_1053, TPY_2021, TPY_0214, MetaCyc_GH78_217_MONOMER, MetaCyc_GH78_769_MONOMER, TPY_1420, MetaCyc_GH78_1421_MONOMER, MetaCyc_GH78_2518_MONOMER, TPY_0213, TPY_1816, MetaCyc_GH78_216_MONOMER, TPY_1918, TPY_2569, MetaCyc_GH78_1915_MONOMER, MetaCyc_GH78_2556_MONOMER, TPY_1920, MetaCyc_GH78_1917_MONOMER, TPY_1919, TPY_0878, TPY_2025, TPY_1396, MetaCyc_GH78_878_MONOMER, MetaCyc_GH78_2022_MONOMER, TPY_0194, MetaCyc_GH78_196_MONOMER, MetaCyc_GH78_1397_MONOMER, TPY_1395, MetaCyc_GH78_1396_MONOMER, TPY_0877, MetaCyc_GH78_877_MONOMER, TPY_0741, MetaCyc_GH78_743_MONOMER, TPY_0956, TPY_3473, MetaCyc_GH78_956_MONOMER, MetaCyc_GH78_3470_MONOMER, TPY_3474, MetaCyc_GH78_3471_MONOMER, TPY_1384, MetaCyc_GH78_1385_MONOMER, TPY_3675, TPY_1393, TPY_3183, TPY_3671, MetaCyc_GH78_3676_MONOMER, MetaCyc_GH78_2517_MONOMER, MetaCyc_GH78_1422_MONOMER